Cysteine and methionine metabolism in Chlamydomonas reinhardtii
Subsystem of C_reinhardtii_iCre1355_auto (ankueken/network_reduction_by_balanced_complexes), a genome-scale metabolic model of Chlamydomonas reinhardtii. It holds 5 reactions and 5 genes.

- 3-Sulfinopyruvate + H2O → HSO3- + Pyruvate in the chloroplast. 3-sulfinopyruvate hydrolase (spontaneous), chloroplast (EC 3.13.1), no gene assigned.
- 2-Oxoglutarate + L-Cysteine → L-Glutamate + Mercaptopyruvate in the mitochondria. L-Cysteine:2-oxoglutarate aminotransferase (EC 2.6.1.1, 2.6.1.3), encoded by Cre02.g097900.t1.2 or Cre09.g387726.t1.1 or Cre06.g257950.t1.2 or Cre02.g147302.t1.1.
- L-Glutamate + Mercaptopyruvate → 2-Oxoglutarate + L-Cysteine in the mitochondria. L-Cysteine:2-oxoglutarate aminotransferase (EC 2.6.1.1, 2.6.1.3), encoded by Cre02.g097900.t1.2 or Cre09.g387726.t1.1 or Cre06.g257950.t1.2 or Cre02.g147302.t1.1.
- HSO3- + Mercaptopyruvate → Pyruvate + Thiosulfate in the mitochondria. 3-Mercaptopyruvate:sulfite sulfurtransferase, encoded by Cre13.g607050.t1.2.
- Pyruvate + Thiosulfate → HSO3- + Mercaptopyruvate in the mitochondria. 3-Mercaptopyruvate:sulfite sulfurtransferase, encoded by Cre13.g607050.t1.2.